KBase model GCF_000196095.1: Oxidative Phosphorylation
Organism: Vibrio parahaemolyticus RIMD 2210633
17 reactions and 33 genes.
The model file names no subsystems; reactions are grouped by the subsystem or pathway that their identifiers have in BiGG, VMH, KEGG or MetaCyc, so a group may be only a fragment of its pathway.

1. hydrogenase (ubiquinone-8: 2 protons) (rxn10118_c0), EC 1.18.99.1
   2 H+ [cytosol] + H2 [cytosol] + Ubiquinone-8 [cytosol] → 2 H+ [extracellular space] + Ubiquinol-8 [cytosol]
   Genes: cydA and VP_RS20615

2. succinate dehyrdogenase (rxn10126_c0)
   FADH2 + Ubiquinone-8 → FAD + H+ + Ubiquinol-8  (cytosol)
   Genes: (sdhA and frdA and VP_RS13985 and VP_RS04125) or sdhC or sdhD

3. NAD(P) transhydrogenase (rxn10125_c0), EC 1.6.1.1
   NADH [cytosol] + NADP [cytosol] + 2 H+ [extracellular space] ⇌ NAD [cytosol] + NADPH [cytosol] + 2 H+ [cytosol]
   Genes: (VP_RS19590 and pntB) or sthA

4. lactate oxidation (rxn08792_c0), EC 1.1.2.3
   L-Lactate + Ubiquinone-8 → Pyruvate + Ubiquinol-8  (cytosol)
   Genes: lldD and VP_RS15990

5. Trimethylamine N-oxide reductase (demethylmenaquinol 8) (rxn10128_c0)
   H+ [cytosol] + (CH3)3NO [cytosol] + 2-Demethylmenaquinol 8 [extracellular space] ⇌ H2O [cytosol] + (CH3)3N [cytosol] + 2-Demethylmenaquinone 8 [extracellular space]
   Genes: VP_RS15860

6. Trimethylamine N-oxide reductase (menaquinol 8) (rxn09313_c0)
   H+ + (CH3)3NO + Menaquinol 8 ⇌ H2O + (CH3)3N + Menaquinone 8  (cytosol)
   Genes: VP_RS07020 and VP_RS07030 and VP_RS07025

7. Trimethylamine N-oxide reductase (demethylmenaquinol 8) (rxn09315_c0)
   H+ + (CH3)3NO + 2-Demethylmenaquinol 8 ⇌ H2O + (CH3)3N + 2-Demethylmenaquinone 8  (cytosol)
   Genes: VP_RS07020 and VP_RS07030 and VP_RS07025

8. Trimethylamine N-oxide reductase (menaquinol 8) (rxn10127_c0)
   H+ [cytosol] + (CH3)3NO [cytosol] + Menaquinol 8 [extracellular space] ⇌ H2O [cytosol] + (CH3)3N [cytosol] + Menaquinone 8 [extracellular space]
   Genes: VP_RS15860

9. quinone reductase (rxn08976_c0), EC 1.6.5.2, 1.6.5.3
   NADH + H+ + 2-Demethylmenaquinone 8 → NAD + 2-Demethylmenaquinol 8  (cytosol)
   Genes: VP_RS04750

10. Dimethyl sulfoxide reductase (Demethylmenaquinol 8) (rxn08356_c0)
   DMSO + 2-Demethylmenaquinol 8 ⇌ H2O + Methyl sulfide + 2-Demethylmenaquinone 8  (cytosol)
   Genes: VP_RS07020 and VP_RS07030 and VP_RS07025

11. Dimethyl sulfoxide reductase (Menaquinol 8) (rxn08354_c0)
   DMSO + Menaquinol 8 ⇌ H2O + Methyl sulfide + Menaquinone 8  (cytosol)
   Genes: VP_RS07020 and VP_RS07030 and VP_RS07025

12. NADH dehydrogenase (menaquinone-8 & 0 protons) (rxn08971_c0), EC 1.6.5.3
   NADH + H+ + Menaquinone 8 → NAD + Menaquinol 8  (cytosol)
   Genes: VP_RS04750

13. Nitrate reductase (Menaquinol-8) (rxn10121_c0)
   2 H+ [cytosol] + Nitrate [cytosol] + Menaquinol 8 [cytosol] ⇌ H2O [cytosol] + 2 H+ [extracellular space] + Nitrite [cytosol] + Menaquinone 8 [cytosol]
   Genes: (nirB and nirB) or VP_RS20280 or napA

14. glycerol-3-phosphate dehydrogenase (menaquinone-8) (rxn08557_c0), EC 1.1.99.5
   Glycerol-3-phosphate + Menaquinone 8 → Glycerone-phosphate + Menaquinol 8  (cytosol)
   Genes: glpD

15. cytochrome oxidase bd (menaquinol-8: 2 protons) (rxn10806_c0)
   0.5 O2 [cytosol] + 2 H+ [cytosol] + Menaquinol 8 [cytosol] → H2O [cytosol] + 2 H+ [extracellular space] + Menaquinone 8 [cytosol]
   Genes: VP_RS02105 or cyoA or (cydA and VP_RS20615) or petA or cyoC or (cydB and cydB) or sdhC or cyoD or cyoB

16. L-Lactate dehydrogenase (menaquinone) (rxn08793_c0), EC 1.1.2.3
   L-Lactate + Menaquinone 8 → Pyruvate + Menaquinol 8  (cytosol)
   Genes: lldD and VP_RS15990

17. Nitrate reductase (Ubiquinol-8) (rxn10120_c0), EC 1.7.99.4
   2 H+ [cytosol] + Nitrate [cytosol] + Ubiquinol-8 [cytosol] → H2O [cytosol] + 2 H+ [extracellular space] + Nitrite [cytosol] + Ubiquinone-8 [cytosol]
   Genes: VP_RS20280 or napA or (napG and VP_RS20920 and napH and VP_RS20915)

Genes: cydA, VP_RS20615, sdhA, frdA, VP_RS13985, VP_RS04125, sdhC, sdhD, VP_RS07020, VP_RS07030, VP_RS07025, VP_RS04750, VP_RS19590, pntB, sthA, lldD, VP_RS15990, glpD, nirB, VP_RS20280, napA, VP_RS15860, napG, VP_RS20920, napH, VP_RS20915, VP_RS02105, cyoA, petA, cyoC, cydB, cyoD, cyoB